SRR9206489.asm1 (Gibbons-Lab/2021_microbiome_course_data): Cysteine Metabolism
Organism: an organism or community that the file does not name
17 reactions and 24 genes.
The model file names no subsystems; reactions are grouped by the subsystem or pathway that their identifiers have in BiGG, VMH, KEGG or MetaCyc, so a group may be only a fragment of its pathway.

1. 3-sulfino-alanine transaminase (irreversible), EC 2.6.1.1
   3-Sulfino-L-alanine + 2-Oxoglutarate + H+ <=> 3-Sulfinopyruvate + L-Glutamate  (cytosol)
   Genes: k141_57_33 or k141_60_11

2. Alanyl aminopeptidase (cys-gly), EC 3.4.11.1, 3.4.11.2, 3.4.11.23, 3.4.13.-, 3.4.13.18
   Cys Gly + H2O => L-Cysteine + Glycine  (cytosol)
   Genes: k141_103_14 or k141_15_41 or k141_90_12 or (k141_76_60 and k141_82_48)

3. Cysteine Desulfhydrase, EC 4.4.1.1, 4.4.1.28, 4.4.1.8
   L-Cysteine + H2O => Hydrogen sulfide + Ammonium + Pyruvate  (cytosol)
   Genes: k141_38_3 or k141_57_112 or k141_57_17

4. Cysteine synthase, EC 2.5.1.47, 2.5.1.65
   O-Acetyl-L-serine + Hydrogen sulfide => Acetate + L-Cysteine + H+  (cytosol)
   Genes: k141_13_7 or k141_28_49 or k141_38_3

5. Cysteine desulfurase
   L-Cysteine <=> L-Alanine + Sulfur  (cytosol)
   Genes: k141_121_9

6. Cysteine transaminase, EC 2.6.1.1, 2.6.1.3
   2-Oxoglutarate + L-Cysteine => L-Glutamate + Mercaptopyruvate  (cytosol)
   Genes: k141_115_32 or k141_57_33 or k141_60_11

7. Cysteine synthase, EC 2.5.1.47, 2.5.1.65
   O-Acetyl-L-serine + Hydrogen sulfide => Acetate + L-Cysteine + H+  (cytosol)
   Genes: k141_13_7

8. ASPA2
   3-Sulfino-L-alanine + 2-Oxoglutarate + H+ => 3-Sulfinopyruvate + L-Glutamate  (cytosol)
   Genes: k141_60_11

9. Sulfate adenyltransferase, EC 2.7.7.4
   ATP + GTP + H2O + Sulfate => Adenosine 5'-phosphosulfate + GDP + Phosphate + Diphosphate  (cytosol)
   Genes: k141_75_16 and k141_75_17

10. Adenylyl-sulfate kinase, EC 2.7.1.25
   Adenosine 5'-phosphosulfate + ATP => ADP + H+ + 3'-Phosphoadenylyl sulfate  (cytosol)
   Genes: k141_75_15 or k141_75_17 or (k141_75_16 and k141_75_17)

11. Phosphoadenylyl-sulfate reductase (thioredoxin), EC 1.8.4.8
   3'-Phosphoadenylyl sulfate + Reduced thioredoxin => 2 H+ + Adenosine 3',5'-bisphosphate + Sulfite + Oxidized thioredoxin  (cytosol)
   Genes: k141_38_110 or k141_72_45 or k141_74_162

12. 3',5'-bisphosphate nucleotidase, EC 3.1.3.7, 3.1.3.97
   H2O + Adenosine 3',5'-bisphosphate => AMP + Phosphate  (cytosol)
   Genes: k141_75_13

13. Sulfite reductase (NADPH2), EC 1.8.1.2
   5 H+ + 3 Nicotinamide adenine dinucleotide phosphate - reduced + Sulfite => 3 H2O + Hydrogen sulfide + 3 Nicotinamide adenine dinucleotide phosphate  (cytosol)
   Genes: k141_19_3

14. Serine O-acetyltransferase, EC 2.3.1.30
   Acetyl-CoA + L-Serine <=> O-Acetyl-L-serine + Coenzyme A  (cytosol)
   Genes: k141_30_12

15. Cysteine synthase  Thiosulfate, EC 2.5.1.47, 2.5.1.49, 4.2.99.8
   O-Acetyl-L-serine + Reduced thioredoxin + Thiosulfate => Acetate + L-Cysteine + H+ + Sulfite + Oxidized thioredoxin  (cytosol)
   Genes: k141_13_7 or k141_38_3

16. O-acetyl-L-serine sulfhydrylase, EC 2.5.1.47
   O-Acetyl-L-serine + Thiosulfate => Acetate + S-Sulfo-L-cysteine  (cytosol)
   Genes: k141_13_7 or k141_63_29

17. S-sulfo-L-cysteine sulfite lyase
   2 Reduced glutathione + S-Sulfo-L-cysteine => L-Cysteine + Oxidized glutathione + H+ + Sulfite  (cytosol)

Genes: k141_57_33, k141_60_11, k141_75_15, k141_75_17, k141_75_16, k141_13_7, k141_38_3, k141_103_14, k141_15_41, k141_90_12, k141_76_60, k141_82_48, k141_75_13, k141_57_112, k141_57_17, k141_121_9, k141_28_49, k141_115_32, k141_38_110, k141_72_45, k141_74_162, k141_30_12, k141_63_29, k141_19_3